Pathway: Metabolic pathways - Vulpes vulpes (red fox) (part 3 of 15)
KEGG pathway vvp01100
Organism: Vulpes vulpes (red fox) (Eukaryotes > Animals > Mammals > Carnivora)
Derived from the reference map by orthology, which does not show that the pathway is active here.

[Leucine degradation, leucine => acetoacetate + acetyl-CoA (module M00036, complete in this genome)]
4) Enzyme N6-(dihydrolipoyl)lysine <=> Enzyme N6-(lipoyl)lysine. Reaction R07618 (DLD), as in step 6 of module M00009.
5) From the product of step 3: 3-Methylbutanoyl-CoA <=> 3-Methylcrotonyl-CoA. 3-Methylbutanoyl-CoA + FAD <=> 3-Methylcrotonyl-CoA + FADH2 (R04095, EC 1.3.8.4, 1.3.8.7). Catalysed by acyl-CoA dehydrogenase: ACADM; isovaleryl-CoA dehydrogenase: IVD (112919858).
6) 3-Methylcrotonyl-CoA <=> 3-Methylglutaconyl-CoA. ATP + 3-Methylcrotonyl-CoA + HCO3- <=> ADP + Orthophosphate + 3-Methylglutaconyl-CoA (R04138, EC 6.4.1.4). Catalysed by 3-methylcrotonyl-CoA carboxylase alpha subunit: MCCC1 (112926239); 3-methylcrotonyl-CoA carboxylase beta subunit: MCCC2 (112906972).
7) 3-Methylglutaconyl-CoA <=> (S)-3-Hydroxy-3-methylglutaryl-CoA. (S)-3-Hydroxy-3-methylglutaryl-CoA <=> 3-Methylglutaconyl-CoA + H2O (R02085, EC 4.2.1.18). Catalysed by methylglutaconyl-CoA hydratase: AUH (112908629).
8) (S)-3-Hydroxy-3-methylglutaryl-CoA <=> Acetoacetate. (S)-3-Hydroxy-3-methylglutaryl-CoA <=> Acetyl-CoA + Acetoacetate (R01360, EC 4.1.3.4). Catalysed by hydroxymethylglutaryl-CoA lyase: HMGCLL1 (112914081), HMGCL (112930148).

[GPI-anchor biosynthesis, core oligosaccharide (module M00065, complete in this genome)]
1) 1-Phosphatidyl-D-myo-inositol <=> (GlcNAc)1 (Ino-P)1. UDP-N-acetyl-D-glucosamine + 1-Phosphatidyl-D-myo-inositol <=> UDP + G00143 (R05916, EC 2.4.1.198). Catalysed by phosphatidylinositol N-acetylglucosaminyltransferase subunit A: PIGA (112910534); phosphatidylinositol N-acetylglucosaminyltransferase subunit H: PIGH (112927189); phosphatidylinositol N-acetylglucosaminyltransferase subunit C: PIGC (112921872); phosphatidylinositol N-acetylglucosaminyltransferase subunit Q: PIGQ (112909062); phosphatidylinositol N-acetylglucosaminyltransferase subunit P: PIGP (112911376); dolichol phosphate-mannose biosynthesis regulatory protein: DPM2 (112927920); phosphatidylinositol N-acetylglucosaminyltransferase subunit Y: PIGY (112919651).
2) (GlcNAc)1 (Ino-P)1 <=> (GlcN)1 (Ino-P)1. G00143 + H2O <=> G00144 + Acetate (R05917, EC 3.5.1.89). Catalysed by N-acetylglucosaminylphosphatidylinositol deacetylase: PIGL (112924927).
3) (GlcN)1 (Ino-P)1 <=> (GlcN)1 (Ino(acyl)-P)1. G00144 + Palmitoyl-CoA <=> G00145 + CoA (R05918, EC 2.3.-.-). Catalysed by glucosaminylphosphatidylinositol acyltransferase: PIGW (112917960).
4) (GlcN)1 (Ino(acyl)-P)1 <=> (GlcN)1 (Ino(acyl)-P)1 (Man)1. Dolichyl phosphate D-mannose + G00145 <=> Dolichyl phosphate + G00146 (R05919, EC 2.4.1.-). Catalysed by GPI mannosyltransferase 1 subunit M: PIGM (112910076); GPI mannosyltransferase 1 subunit X: PIGX (112913719).
5) (GlcN)1 (Ino(acyl)-P)1 (Man)1 <=> (GlcN)1 (Ino(acyl)-P)1 (Man)2. G00146 + Dolichyl phosphate D-mannose <=> G13128 + Dolichyl phosphate (R12350, EC 2.4.1.-). Catalysed by GPI mannosyltransferase 2: PIGV (112931821).
6) (GlcN)1 (Ino(acyl)-P)1 (Man)2 <=> (GlcN)1 (Ino(acyl)-P)1 (Man)2 (EtN)1 (P)1. G13128 + Phosphatidylethanolamine <=> G00148 + 1,2-Diacyl-sn-glycerol (R12351, EC 2.7.-.-). Catalysed by GPI ethanolamine phosphate transferase 1: PIGN (112919305).
7) (GlcN)1 (Ino(acyl)-P)1 (Man)2 (EtN)1 (P)1 <=> (GlcN)1 (Ino(acyl)-P)1 (Man)3 (EtN)1 (P)1. Dolichyl phosphate D-mannose + G00148 <=> Dolichyl phosphate + G00149 (R05922, EC 2.4.1.-). Catalysed by GPI mannosyltransferase 3: PIGB (112917674).
8) (GlcN)1 (Ino(acyl)-P)1 (Man)3 (EtN)1 (P)1 <=> (GlcN)1 (Ino(acyl)-P)1 (Man)3 (EtN)2 (P)2. Phosphatidylethanolamine + G00149 <=> 1,2-Diacyl-sn-glycerol + G13044 (R08107, EC 2.7.-.-). Catalysed by GPI ethanolamine phosphate transferase 2/3 subunit F: PIGF (112915220); GPI ethanolamine phosphate transferase 3 subunit O: PIGO (112930776).
9) (GlcN)1 (Ino(acyl)-P)1 (Man)3 (EtN)2 (P)2 <=> (GlcN)1 (Ino(acyl)-P)1 (Man)3 (EtN)3 (P)3. Phosphatidylethanolamine + G13044 <=> 1,2-Diacyl-sn-glycerol + G13152 (R12702, EC 2.7.-.-). Catalysed by GPI ethanolamine phosphate transferase 2/3 subunit F: PIGF; ethanolamine phosphate transferase 2 subunit G: PIGG (112918653).

[Gluconeogenesis, oxaloacetate => fructose-6P (module M00003, complete in this genome)]
1) Oxaloacetate <=> Phosphoenolpyruvate. GTP + Oxaloacetate <=> GDP + Phosphoenolpyruvate + CO2 (R00431, EC 4.1.1.32). Catalysed by phosphoenolpyruvate carboxykinase (GTP): PCK2 (112926529), PCK1 (112932263). Alternatively: ITP + Oxaloacetate <=> IDP + Phosphoenolpyruvate + CO2 (R00726, EC 4.1.1.32). Catalysed by phosphoenolpyruvate carboxykinase (GTP): PCK2, PCK1.
2) Phosphoenolpyruvate <=> 2-Phospho-D-glycerate. Reaction R00658 (ENO2, ENO1, ENO3, ENO4), as in step 9 of module M00001.
3) 2-Phospho-D-glycerate <=> 3-Phospho-D-glycerate. Reaction R01518 (PGAM2, PGAM1, BPGM), as in step 8 of module M00001.
4) 3-Phospho-D-glycerate <=> 3-Phospho-D-glyceroyl phosphate. Reaction R01512 (PGK1, PGK2), as in step 7 of module M00001.
5) 3-Phospho-D-glyceroyl phosphate <=> D-Glyceraldehyde 3-phosphate. Reaction R01061 (112914244, 112915292, GAPDH, 112919802, 112921511, 112927079, 112927144, 112927898, 112933858, 112935269, GAPDHS), as in step 6 of module M00001.
6) D-Glyceraldehyde 3-phosphate <=> Glycerone phosphate. Reaction R01015 (112912768, TPI1), as in step 5 of module M00001.
7) Glycerone phosphate + D-Glyceraldehyde 3-phosphate <=> D-Fructose 1,6-bisphosphate. Reaction R01068 (112925837, ALDOA, ALDOB, ALDOC), as in step 4 of module M00001.
8) D-Fructose 1,6-bisphosphate <=> D-Fructose 6-phosphate. D-Fructose 1,6-bisphosphate + H2O <=> D-Fructose 6-phosphate + Orthophosphate (R00762, EC 3.1.3.11). Catalysed by fructose-1,6-bisphosphatase I: FBP1 (112908705), FBP2 (112908710).

[N-glycan biosynthesis, complex type (module M00075, complete in this genome)]
1) (GlcNAc)3 (Man)5 (Asn)1 <=> (GlcNAc)3 (Man)3 (Asn)1. G00013 + 2 H2O <=> G00014 + 2 alpha-D-Mannose (R05984, EC 3.2.1.114). Catalysed by alpha-mannosidase II: MAN2A1 (112915442), MAN2A2 (112921479).
2) (GlcNAc)3 (Man)3 (Asn)1 <=> (GlcNAc)4 (Man)3 (Asn)1. UDP-N-acetyl-D-glucosamine + G00014 <=> UDP + G00015 (R05985, EC 2.4.1.143). Catalysed by alpha-1,6-mannosyl-glycoprotein beta-1,2-N-acetylglucosaminyltransferase: MGAT2 (112921461).
3) (GlcNAc)4 (Man)3 (Asn)1 <=> (GlcNAc)5 (Man)3 (Asn)1. UDP-N-acetyl-D-glucosamine + G00015 <=> UDP + G00019 (R05986, EC 2.4.1.144). Catalysed by beta-1,4-mannosyl-glycoprotein beta-1,4-N-acetylglucosaminyltransferase: MGAT3 (112933964).
4) From the product of step 2: (GlcNAc)4 (Man)3 (Asn)1 <=> (GlcNAc)5 (Man)3 (Asn)1. UDP-N-acetyl-D-glucosamine + G00015 <=> UDP + G00020 (R05987, EC 2.4.1.145). Catalysed by alpha-1,3-mannosylglycoprotein beta-1,4-N-acetylglucosaminyltransferase A/B: MGAT4A (112915172), MGAT4B (112932406), MGAT4D (112934940).
5) (GlcNAc)5 (Man)3 (Asn)1 <=> (GlcNAc)6 (Man)3 (Asn)1. UDP-N-acetyl-D-glucosamine + G00020 <=> UDP + G00021 (R05991, EC 2.4.1.155). Catalysed by alpha-1,3(6)-mannosylglycoprotein beta-1,6-N-acetyl-glucosaminyltransferase: MGAT5 (112932611); mannosyl alpha-1,6-glycoprotein beta-1,6-N-acetyl-glucosaminyltransferase, isozyme B: MGAT5B (112920839).
6) (GlcNAc)6 (Man)3 (Asn)1 <=> (GlcNAc)7 (Man)3 (Asn)1. UDP-N-acetyl-D-glucosamine + G00021 <=> UDP + G00022 (R05992, EC 2.4.1.201). Catalysed by alpha-1,3-mannosylglycoprotein beta-1,4-N-acetylglucosaminyltransferase C: MGAT4C (112914890), 112934545.
7) From the product of step 2: (GlcNAc)4 (Man)3 (Asn)1 <=> Core fucose. GDP-L-fucose + G00015 <=> GDP + Core fucose (R05988, EC 2.4.1.68). Catalysed by glycoprotein 6-alpha-L-fucosyltransferase: FUT8 (112927174).
8) Core fucose <=> (Gal)2 (GlcNAc)4 (LFuc)1 (Man)3 (Asn)1. 2 UDP-D-galactose + Core fucose <=> 2 UDP + G00017 (R05989, EC 2.4.1.38). Catalysed by beta-1,4-galactosyltransferase 1: B4GALT1 (112927554); beta-1,4-galactosyltransferase 2: B4GALT2 (112914817); beta-1,4-galactosyltransferase 3: B4GALT3 (112910047), 112931239.
9) (Gal)2 (GlcNAc)4 (LFuc)1 (Man)3 (Asn)1 <=> DS 3. 2 CMP-N-acetylneuraminate + G00017 <=> 2 CMP + DS 3 (R05990, EC 2.4.3.1). Catalysed by beta-galactoside alpha-2,6-sialyltransferase (sialyltransferase 1): ST6GAL1 (112926300).

[Adenine ribonucleotide degradation, AMP => Urate (module M00958, complete in this genome)]
1) AMP <=> IMP. AMP + H2O <=> IMP + Ammonia (R00181, EC 3.5.4.6). Catalysed by AMP deaminase: AMPD1 (112916827), AMPD2 (112918270), AMPD3 (112927068).
2) IMP <=> Inosine. IMP + H2O <=> Inosine + Orthophosphate (R01126, EC 3.1.3.5). Catalysed by 5'-nucleotidase: NT5C1A (112908202), NT5C2 (112915593), NT5C (112920781), NT5M (112924969), NT5C1B (112932132); 5'-nucleotidase: NT5E (112926432).
3) From the substrate of step 1: AMP <=> Adenosine. AMP + H2O <=> Adenosine + Orthophosphate (R00183, EC 3.1.3.5). Catalysed by 5'-nucleotidase: NT5C1A, NT5C2, NT5C, NT5M, NT5C1B; 5'-nucleotidase: NT5E.
4) Adenosine <=> Inosine. Adenosine + H2O <=> Inosine + Ammonia (R01560, EC 3.5.4.4). Catalysed by adenosine deaminase: ADA (112920078); purine-nucleoside/S-methyl-5'-thioadenosine phosphorylase / adenosine deaminase: LACC1; adenosine deaminase CECR1: ADA2 (112917432).
5) Inosine <=> Hypoxanthine. Inosine + Orthophosphate <=> Hypoxanthine + alpha-D-Ribose 1-phosphate (R01863, EC 2.4.2.1). Catalysed by purine-nucleoside phosphorylase: PNP (112914844); purine-nucleoside/S-methyl-5'-thioadenosine phosphorylase / adenosine deaminase: LACC1.
6) Hypoxanthine <=> Xanthine. Hypoxanthine + NAD+ + H2O <=> Xanthine + NADH + H+ (R01768, EC 1.17.1.4). Catalysed by xanthine dehydrogenase/oxidase: XDH (112933009). Alternatively: Hypoxanthine + Oxygen + H2O <=> Xanthine + Hydrogen peroxide (R01769, EC 1.17.3.2). Catalysed by xanthine dehydrogenase/oxidase: XDH.
7) Xanthine <=> Urate. Xanthine + NAD+ + H2O <=> Urate + NADH + H+ (R02103, EC 1.17.1.4). Catalysed by xanthine dehydrogenase/oxidase: XDH. Alternatively: Xanthine + H2O + Oxygen <=> Urate + Hydrogen peroxide (R02107, EC 1.17.3.2). Catalysed by xanthine dehydrogenase/oxidase: XDH.

[Deoxyribonucleotide biosynthesis, ADP/GDP/CDP/UDP => dATP/dGTP/dCTP/dUTP (module M00053, complete in this genome)]
1) ADP <=> dADP. dADP + Thioredoxin disulfide + H2O <=> Thioredoxin + ADP (R02017, EC 1.17.4.1). Catalysed by ribonucleoside-diphosphate reductase subunit M1: RRM1 (112928709); ribonucleoside-diphosphate reductase subunit M2: RRM2B (112916984), RRM2 (112927720).
2) dADP <=> dATP. ATP + dADP <=> ADP + dATP (R01137, EC 2.7.4.6). Catalysed by nucleoside-diphosphate kinase: NME4 (112909096), NME6 (112912156), NME1 (112917880), 112917881, NME7 (112923489); adenylate/nucleoside-diphosphate kinase: AK9 (112925166).
3) New starting compound: GDP <=> dGDP. dGDP + Thioredoxin disulfide + H2O <=> GDP + Thioredoxin (R02019, EC 1.17.4.1). Catalysed by ribonucleoside-diphosphate reductase subunit M1: RRM1; ribonucleoside-diphosphate reductase subunit M2: RRM2B, RRM2.
4) dGDP <=> dGTP. ATP + dGDP <=> ADP + dGTP (R01857, EC 2.7.4.6). Catalysed by nucleoside-diphosphate kinase: NME4, NME6, NME1, 112917881, NME7; adenylate/nucleoside-diphosphate kinase: AK9.
5) New starting compound: CDP <=> dCDP. dCDP + Thioredoxin disulfide + H2O <=> Thioredoxin + CDP (R02024, EC 1.17.4.1). Catalysed by ribonucleoside-diphosphate reductase subunit M1: RRM1; ribonucleoside-diphosphate reductase subunit M2: RRM2B, RRM2.
6) dCDP <=> dCTP. ATP + dCDP <=> ADP + dCTP (R02326, EC 2.7.4.6). Catalysed by nucleoside-diphosphate kinase: NME4, NME6, NME1, 112917881, NME7; adenylate/nucleoside-diphosphate kinase: AK9.
7) New starting compound: UDP <=> dUDP. dUDP + Thioredoxin disulfide + H2O <=> Thioredoxin + UDP (R02018, EC 1.17.4.1). Catalysed by ribonucleoside-diphosphate reductase subunit M1: RRM1; ribonucleoside-diphosphate reductase subunit M2: RRM2B, RRM2.
8) dUDP <=> dUTP. ATP + dUDP <=> ADP + dUTP (R02331, EC 2.7.4.6). Catalysed by nucleoside-diphosphate kinase: NME4, NME6, NME1, 112917881, NME7; adenylate/nucleoside-diphosphate kinase: AK9.

[Glucuronate pathway (uronate pathway) (module M00014, complete in this genome)]
1) UDP-glucose <=> UDP-glucuronate. UDP-glucose + H2O + 2 NAD+ <=> UDP-glucuronate + 2 NADH + 2 H+ (R00286, EC 1.1.1.22). Catalysed by UDPglucose 6-dehydrogenase: UGDH (112919384).
2) UDP-glucuronate <=> beta-D-Glucuronoside. UDP-glucuronate + ROH <=> UDP + beta-D-Glucuronoside (R01383, EC 2.4.1.17). Catalysed by glucuronosyltransferase: 112923606, 112923639, UGT2A2 (112923689), 112923691, 112923692, 112923693, 112925443, 112925444, 112925445, 112925450, 112925451, 112925452, 112925484.
3) beta-D-Glucuronoside <=> D-Glucuronate. H2O + beta-D-Glucuronoside <=> D-Glucuronate + Alcohol (R01478, EC 3.2.1.31). Catalysed by beta-glucuronidase: GUSB (112934116); klotho: KL (112918537).
4) D-Glucuronate <=> L-Gulonate. L-Gulonate + NADP+ <=> D-Glucuronate + NADPH + H+ (R01481, EC 1.1.1.2). Catalysed by alcohol dehydrogenase (NADP+): AKR1A1 (112914782).
5) L-Gulonate <=> 3-Dehydro-L-gulonate. L-Gulonate + NAD+ <=> 3-Dehydro-L-gulonate + NADH + H+ (R02640, EC 1.1.1.45). Catalysed by L-gulonate 3-dehydrogenase: CRYL1 (112918595).
6) 3-Dehydro-L-gulonate <=> L-Xylulose. Reaction R01905. No gene is listed for this step.
7) L-Xylulose <=> Xylitol. Xylitol + NADP+ <=> L-Xylulose + NADPH + H+ (R01904, EC 1.1.1.10). Catalysed by L-xylulose reductase: DCXR (112920621).
8) Xylitol <=> D-Xylulose. Xylitol + NAD+ <=> D-Xylulose + NADH + H+ (R01896, EC 1.1.1.14). Catalysed by L-iditol 2-dehydrogenase: SORD (112920026).
9) D-Xylulose <=> D-Xylulose 5-phosphate. ATP + D-Xylulose <=> ADP + D-Xylulose 5-phosphate (R01639, EC 2.7.1.17). Catalysed by xylulokinase: XYLB (112921651).

[Heparan sulfate degradation (module M00078, complete in this genome)]
1) Heparan sulfate <=> (GlcA)2 (GlcN)1 (GlcNAc)1 (LIdoA)1 (S)4. Heparan sulfate + H2O <=> Heparan sulfate + G13034 (R07811, EC 3.2.1.166, 3.2.1.-). Catalysed by heparanase: HPSE (112919568); heparanase 2: HPSE2 (112914666).
2) (GlcA)2 (GlcN)1 (GlcNAc)1 (LIdoA)1 (S)4 <=> (GlcA)2 (GlcN)1 (GlcNAc)1 (LIdoA)1 (S)3. G13034 + H2O <=> G13035 + Sulfate (R07812, EC 3.1.6.13). Catalysed by iduronate 2-sulfatase: IDS (112927657).
3) (GlcA)2 (GlcN)1 (GlcNAc)1 (LIdoA)1 (S)3 <=> (GlcA)2 (GlcN)1 (GlcNAc)1 (S)3. G13035 + H2O <=> G13036 + L-Iduronic acid (R07813, EC 3.2.1.76). Catalysed by L-iduronidase: IDUA (112918586).
4) (GlcA)2 (GlcN)1 (GlcNAc)1 (S)3 <=> (GlcA)2 (GlcN)1 (GlcNAc)1 (S)2. G13036 + H2O <=> G13037 + Sulfate (R07814, EC 3.10.1.1). Catalysed by N-sulfoglucosamine sulfohydrolase: SGSH (112920674).
5) (GlcA)2 (GlcN)1 (GlcNAc)1 (S)2 <=> (GlcA)2 (GlcNAc)2 (S)2. Acetyl-CoA + G13037 <=> CoA + G13038 (R07815, EC 2.3.1.78). Catalysed by heparan-alpha-glucosaminide N-acetyltransferase: HGSNAT (112916321).
6) (GlcA)2 (GlcNAc)2 (S)2 <=> (GlcA)2 (GlcNAc)1 (S)2. G13038 + H2O <=> G13039 + N-Acetyl-D-glucosamine (R07816, EC 3.2.1.50). Catalysed by alpha-N-acetylglucosaminidase: NAGLU (112910809).
7) (GlcA)2 (GlcNAc)1 (S)2 <=> (GlcA)2 (GlcNAc)1 (S)1. Reaction R07817. No gene is listed for this step.
8) (GlcA)2 (GlcNAc)1 (S)1 <=> (GlcA)1 (GlcNAc)1 (S)1. G13040 + H2O <=> G09660 + D-Glucuronate (R07818, EC 3.2.1.31). Catalysed by beta-glucuronidase: GUSB.
9) (GlcA)1 (GlcNAc)1 (S)1 <=> (GlcA)1 (GlcNAc)1. G09660 + H2O <=> G02632 + Sulfate (R07819, EC 3.1.6.14). Catalysed by N-acetylglucosamine-6-sulfatase: GNS (112922302).

[beta-Oxidation, peroxisome, VLCFA (module M00861, complete in this genome)]
1) (6Z,9Z,12Z,15Z,18Z,21Z)-Tetracosahexaenoyl-CoA => (2E,6Z,9Z,12Z,15Z,18Z,21Z)-Tetracosaheptaenoyl-CoA. (6Z,9Z,12Z,15Z,18Z,21Z)-Tetracosahexaenoyl-CoA + Oxygen <=> (2E,6Z,9Z,12Z,15Z,18Z,21Z)-Tetracosaheptaenoyl-CoA + Hydrogen peroxide (R07934, EC 1.3.3.6). Catalysed by acyl-CoA oxidase: ACOX3, ACOX1.
2) (2E,6Z,9Z,12Z,15Z,18Z,21Z)-Tetracosaheptaenoyl-CoA => (3R,6Z,9Z,12Z,15Z,18Z,21Z)-3-Hydroxytetracosahexaenoyl-CoA. (3R,6Z,9Z,12Z,15Z,18Z,21Z)-3-Hydroxytetracosahexaenoyl-CoA <=> (2E,6Z,9Z,12Z,15Z,18Z,21Z)-Tetracosaheptaenoyl-CoA + H2O (R07935, EC 4.2.1.119). Catalysed by (3R)-3-hydroxyacyl-CoA dehydrogenase / 3a,7a,12a-trihydroxy-5b-cholest-24-enoyl-CoA hydratase / enoyl-CoA hydratase 2: HSD17B4 (112932403).
3) (3R,6Z,9Z,12Z,15Z,18Z,21Z)-3-Hydroxytetracosahexaenoyl-CoA => (6Z,9Z,12Z,15Z,18Z,21Z)-3-Oxotetracosahexaenoyl-CoA. (3R,6Z,9Z,12Z,15Z,18Z,21Z)-3-Hydroxytetracosahexaenoyl-CoA + NAD+ <=> (6Z,9Z,12Z,15Z,18Z,21Z)-3-Oxotetracosahexaenoyl-CoA + NADH + H+ (R07936, EC 1.1.1.-). Catalysed by (3R)-3-hydroxyacyl-CoA dehydrogenase / 3a,7a,12a-trihydroxy-5b-cholest-24-enoyl-CoA hydratase / enoyl-CoA hydratase 2: HSD17B4.
4) (6Z,9Z,12Z,15Z,18Z,21Z)-3-Oxotetracosahexaenoyl-CoA => (4Z,7Z,10Z,13Z,16Z,19Z)-Docosahexaenoyl-CoA. (4Z,7Z,10Z,13Z,16Z,19Z)-Docosahexaenoyl-CoA + Acetyl-CoA <=> CoA + (6Z,9Z,12Z,15Z,18Z,21Z)-3-Oxotetracosahexaenoyl-CoA (R07937, EC 2.3.1.16, 2.3.1.176). Catalysed by acetyl-CoA acyltransferase 1: ACAA1; sterol carrier protein 2: SCP2 (112926124).
5) New starting compound: (6Z,9Z,12Z,15Z,18Z)-Tetracosapentaenoyl-CoA => (2E,6Z,9Z,12Z,15Z,18Z)-Tetracosahexaenoyl-CoA. (6Z,9Z,12Z,15Z,18Z)-Tetracosapentaenoyl-CoA + Oxygen <=> (2E,6Z,9Z,12Z,15Z,18Z)-Tetracosahexaenoyl-CoA + Hydrogen peroxide (R07950, EC 1.3.3.6). Catalysed by acyl-CoA oxidase: ACOX3, ACOX1.
6) (2E,6Z,9Z,12Z,15Z,18Z)-Tetracosahexaenoyl-CoA => (3R,6Z,9Z,12Z,15Z,18Z)-3-Hydroxytetracosapentaenoyl-CoA. (3R,6Z,9Z,12Z,15Z,18Z)-3-Hydroxytetracosapentaenoyl-CoA <=> (2E,6Z,9Z,12Z,15Z,18Z)-Tetracosahexaenoyl-CoA + H2O (R07951, EC 4.2.1.119). Catalysed by (3R)-3-hydroxyacyl-CoA dehydrogenase / 3a,7a,12a-trihydroxy-5b-cholest-24-enoyl-CoA hydratase / enoyl-CoA hydratase 2: HSD17B4.
7) (3R,6Z,9Z,12Z,15Z,18Z)-3-Hydroxytetracosapentaenoyl-CoA => (6Z,9Z,12Z,15Z,18Z)-3-Oxotetracosapentaenoyl-CoA. (3R,6Z,9Z,12Z,15Z,18Z)-3-Hydroxytetracosapentaenoyl-CoA + NAD+ <=> (6Z,9Z,12Z,15Z,18Z)-3-Oxotetracosapentaenoyl-CoA + NADH + H+ (R07952, EC 1.1.1.-). Catalysed by (3R)-3-hydroxyacyl-CoA dehydrogenase / 3a,7a,12a-trihydroxy-5b-cholest-24-enoyl-CoA hydratase / enoyl-CoA hydratase 2: HSD17B4.
8) (6Z,9Z,12Z,15Z,18Z)-3-Oxotetracosapentaenoyl-CoA => (4Z,7Z,10Z,13Z,16Z)-Docosapentaenoyl-CoA. (4Z,7Z,10Z,13Z,16Z)-Docosapentaenoyl-CoA + Acetyl-CoA <=> CoA + (6Z,9Z,12Z,15Z,18Z)-3-Oxotetracosapentaenoyl-CoA (R07953, EC 2.3.1.16, 2.3.1.176). Catalysed by acetyl-CoA acyltransferase 1: ACAA1; sterol carrier protein 2: SCP2.

[Heme biosynthesis, animals and fungi, glycine => heme (module M00868, complete in this genome)]
1) Glycine <=> 5-Aminolevulinate. Succinyl-CoA + Glycine <=> 5-Aminolevulinate + CoA + CO2 (R00830, EC 2.3.1.37). Catalysed by 5-aminolevulinate synthase: ALAS1 (112910650), ALAS2 (112912376).
2) 5-Aminolevulinate <=> Porphobilinogen. 2 5-Aminolevulinate <=> Porphobilinogen + 2 H2O (R00036, EC 4.2.1.24). Catalysed by porphobilinogen synthase: ALAD (112923083).
3) Porphobilinogen <=> Hydroxymethylbilane. 4 Porphobilinogen + H2O <=> Hydroxymethylbilane + 4 Ammonia (R00084, EC 2.5.1.61). Catalysed by hydroxymethylbilane synthase: HMBS (112920332).
4) Hydroxymethylbilane <=> Uroporphyrinogen III. Hydroxymethylbilane <=> Uroporphyrinogen III + H2O (R03165, EC 4.2.1.75). Catalysed by uroporphyrinogen-III synthase: UROS (112928810).
5) Uroporphyrinogen III <=> Coproporphyrinogen III. Uroporphyrinogen III <=> Coproporphyrinogen III + 4 CO2 (R03197, EC 4.1.1.37). Catalysed by uroporphyrinogen decarboxylase: UROD (112914793).
6) Coproporphyrinogen III <=> Protoporphyrinogen IX. Coproporphyrinogen III + Oxygen <=> Protoporphyrinogen IX + 2 CO2 + 2 H2O (R03220, EC 1.3.3.3). Catalysed by coproporphyrinogen III oxidase: CPOX (112913371).
7) Protoporphyrinogen IX <=> Protoporphyrin. Protoporphyrinogen IX + 3 Oxygen <=> Protoporphyrin + 3 Hydrogen peroxide (R03222, EC 1.3.3.4). Catalysed by protoporphyrinogen/coproporphyrinogen III oxidase: PPOX (112910046).
8) Protoporphyrin <=> Heme. Protoporphyrin + Fe2+ <=> Heme + 2 H+ (R00310, EC 4.98.1.1). Catalysed by protoporphyrin/coproporphyrin ferrochelatase: FECH (112919286).

[beta-Oxidation, peroxisome, tri/dihydroxycholestanoyl-CoA => choloyl/chenodeoxycholoyl-CoA (module M00862, complete in this genome)]
1) (25S)-3alpha,7alpha,12alpha-Trihydroxy-5beta-cholestan-26-oyl-CoA <=> (24E)-3alpha,7alpha,12alpha-Trihydroxy-5beta-cholest-24-enoyl-CoA. (25S)-3alpha,7alpha,12alpha-Trihydroxy-5beta-cholestan-26-oyl-CoA + Acceptor <=> (24E)-3alpha,7alpha,12alpha-Trihydroxy-5beta-cholest-24-enoyl-CoA + Reduced acceptor (R08735, EC 1.17.99.3). Catalysed by 3alpha,7alpha,12alpha-trihydroxy-5beta-cholestanoyl-CoA 24-hydroxylase: ACOX2 (112909557).
2) (24E)-3alpha,7alpha,12alpha-Trihydroxy-5beta-cholest-24-enoyl-CoA <=> (24R,25R)-3alpha,7alpha,12alpha,24-Tetrahydroxy-5beta-cholestanoyl-CoA. (24R,25R)-3alpha,7alpha,12alpha,24-Tetrahydroxy-5beta-cholestanoyl-CoA <=> (24E)-3alpha,7alpha,12alpha-Trihydroxy-5beta-cholest-24-enoyl-CoA + H2O (R04813, EC 4.2.1.107). Catalysed by (3R)-3-hydroxyacyl-CoA dehydrogenase / 3a,7a,12a-trihydroxy-5b-cholest-24-enoyl-CoA hydratase / enoyl-CoA hydratase 2: HSD17B4.
3) (24R,25R)-3alpha,7alpha,12alpha,24-Tetrahydroxy-5beta-cholestanoyl-CoA <=> 3alpha,7alpha,12alpha-Trihydroxy-5beta-24-oxocholestanoyl-CoA. (24R,25R)-3alpha,7alpha,12alpha,24-Tetrahydroxy-5beta-cholestanoyl-CoA + NAD+ <=> 3alpha,7alpha,12alpha-Trihydroxy-5beta-24-oxocholestanoyl-CoA + NADH + H+ (R04812, EC 1.1.1.-). Catalysed by (3R)-3-hydroxyacyl-CoA dehydrogenase / 3a,7a,12a-trihydroxy-5b-cholest-24-enoyl-CoA hydratase / enoyl-CoA hydratase 2: HSD17B4.
4) 3alpha,7alpha,12alpha-Trihydroxy-5beta-24-oxocholestanoyl-CoA <=> Choloyl-CoA. Propanoyl-CoA + Choloyl-CoA <=> CoA + 3alpha,7alpha,12alpha-Trihydroxy-5beta-24-oxocholestanoyl-CoA (R03719, EC 2.3.1.176). Catalysed by sterol carrier protein 2: SCP2.
5) New starting compound: (25S)-3alpha,7alpha-Dihydroxy-5beta-cholestanoyl-CoA <=> (24E)-3alpha,7alpha-Dihydroxy-5beta-cholest-24-enoyl-CoA. (25S)-3alpha,7alpha-Dihydroxy-5beta-cholestanoyl-CoA + Acceptor <=> (24E)-3alpha,7alpha-Dihydroxy-5beta-cholest-24-enoyl-CoA + Reduced acceptor (R08740, EC 1.17.99.3). Catalysed by 3alpha,7alpha,12alpha-trihydroxy-5beta-cholestanoyl-CoA 24-hydroxylase: ACOX2.
6) (24E)-3alpha,7alpha-Dihydroxy-5beta-cholest-24-enoyl-CoA <=> (24R,25R)-3alpha,7alpha,24-Trihydroxy-5beta-cholestanoyl-CoA. (24E)-3alpha,7alpha-Dihydroxy-5beta-cholest-24-enoyl-CoA + H2O <=> (24R,25R)-3alpha,7alpha,24-Trihydroxy-5beta-cholestanoyl-CoA (R04809, EC 4.2.1.107). Catalysed by (3R)-3-hydroxyacyl-CoA dehydrogenase / 3a,7a,12a-trihydroxy-5b-cholest-24-enoyl-CoA hydratase / enoyl-CoA hydratase 2: HSD17B4.
7) (24R,25R)-3alpha,7alpha,24-Trihydroxy-5beta-cholestanoyl-CoA <=> 3alpha,7alpha-Dihydroxy-5beta-24-oxocholestanoyl-CoA. (24R,25R)-3alpha,7alpha,24-Trihydroxy-5beta-cholestanoyl-CoA + NAD+ <=> 3alpha,7alpha-Dihydroxy-5beta-24-oxocholestanoyl-CoA + NADH + H+ (R04810, EC 1.1.1.-). Catalysed by (3R)-3-hydroxyacyl-CoA dehydrogenase / 3a,7a,12a-trihydroxy-5b-cholest-24-enoyl-CoA hydratase / enoyl-CoA hydratase 2: HSD17B4.
8) 3alpha,7alpha-Dihydroxy-5beta-24-oxocholestanoyl-CoA <=> Chenodeoxycholoyl-CoA. Propanoyl-CoA + Chenodeoxycholoyl-CoA <=> CoA + 3alpha,7alpha-Dihydroxy-5beta-24-oxocholestanoyl-CoA (R04811, EC 2.3.1.176). Catalysed by sterol carrier protein 2: SCP2.

[NAD biosynthesis, tryptophan => quinolinate => NAD (module M00912, complete in this genome)]
1) L-Tryptophan <=> L-Formylkynurenine. L-Tryptophan + Oxygen <=> L-Formylkynurenine (R00678, EC 1.13.11.11, 1.13.11.52). Catalysed by tryptophan 2,3-dioxygenase: TDO2 (112933444); indoleamine 2,3-dioxygenase: IDO2 (112916145), IDO1 (112916272).
2) L-Formylkynurenine <=> L-Kynurenine. L-Formylkynurenine + H2O <=> Formate + L-Kynurenine (R01959, EC 3.5.1.9). Catalysed by arylformamidase: AFMID (112920616).
3) L-Kynurenine <=> 3-Hydroxy-L-kynurenine. L-Kynurenine + Oxygen + NADPH + H+ <=> 3-Hydroxy-L-kynurenine + NADP+ + H2O (R01960, EC 1.14.13.9). Catalysed by kynurenine 3-monooxygenase: KMO (112923517).
4) 3-Hydroxy-L-kynurenine <=> 3-Hydroxyanthranilate. 3-Hydroxy-L-kynurenine + H2O <=> 3-Hydroxyanthranilate + L-Alanine (R02668, EC 3.7.1.3). Catalysed by kynureninase: KYNU (112926847).
5) 3-Hydroxyanthranilate <=> 2-Amino-3-carboxymuconate semialdehyde. 3-Hydroxyanthranilate + Oxygen <=> 2-Amino-3-carboxymuconate semialdehyde (R02665, EC 1.13.11.6). Catalysed by 3-hydroxyanthranilate 3,4-dioxygenase: HAAO (112915197).
6) 2-Amino-3-carboxymuconate semialdehyde <=> Quinolinate. Quinolinate + H2O <=> 2-Amino-3-carboxymuconate semialdehyde (R04293). Non-enzymatic.
7) Quinolinate <=> Nicotinate D-ribonucleotide. Nicotinate D-ribonucleotide + Diphosphate + CO2 <=> Quinolinate + 5-Phospho-alpha-D-ribose 1-diphosphate (R03348, EC 2.4.2.19). Catalysed by nicotinate-nucleotide pyrophosphorylase (carboxylating): QPRT (112929228).
8) Nicotinate D-ribonucleotide <=> Deamino-NAD+. ATP + Nicotinate D-ribonucleotide <=> Diphosphate + Deamino-NAD+ (R03005, EC 2.7.7.1, 2.7.7.18). Catalysed by nicotinamide mononucleotide adenylyltransferase: NMNAT2 (112921808), NMNAT1 (112924661), NMNAT3 (112934974).
9) Deamino-NAD+ <=> NAD+. ATP + Deamino-NAD+ + L-Glutamine + H2O <=> AMP + Diphosphate + NAD+ + L-Glutamate (R00257, EC 6.3.5.1). Catalysed by NAD+ synthase (glutamine-hydrolysing): NADSYN1 (112924151).

[C19-Steroid hormone biosynthesis (androgen backdoor pathway), pregnenolone => androsterone => dihydrotestosterone (module M00977, complete in this genome)]
1) Pregnenolone <=> 17alpha-Hydroxypregnenolone. Pregnenolone + [Reduced NADPH---hemoprotein reductase] + Oxygen <=> 17alpha-Hydroxypregnenolone + [Oxidized NADPH---hemoprotein reductase] + H2O (R03783, EC 1.14.14.19). Catalysed by steroid 17alpha-monooxygenase / 17alpha-hydroxyprogesterone deacetylase: CYP17A1 (112917782).
2) 17alpha-Hydroxypregnenolone <=> 17alpha-Hydroxyprogesterone. 17alpha-Hydroxypregnenolone + NAD+ <=> 17alpha-Hydroxyprogesterone + NADH + H+ (R03327, EC 1.1.1.145, 5.3.3.1). Catalysed by 3beta-hydroxy-Delta5-steroid dehydrogenase / steroid Delta-isomerase: 112916789.
3) 17alpha-Hydroxyprogesterone <=> 5alpha-Pregnan-17alpha-ol-3,20-dione. 5alpha-Pregnan-17alpha-ol-3,20-dione + NADP+ <=> 17alpha-Hydroxyprogesterone + NADPH + H+ (R13215, EC 1.3.1.22). Catalysed by 3-oxo-5-alpha-steroid 4-dehydrogenase 1: SRD5A1 (112934245).
4) 5alpha-Pregnan-17alpha-ol-3,20-dione <=> 5alpha-Pregnane-3alpha,17alpha-diol-20-one. 5alpha-Pregnan-17alpha-ol-3,20-dione + NADH + H+ <=> 5alpha-Pregnane-3alpha,17alpha-diol-20-one + NAD+ (R13216, EC 1.1.1.239). Catalysed by 17beta-estradiol 17-dehydrogenase / all-trans-retinol dehydrogenase (NAD+) / 3alpha(17beta)-hydroxysteroid dehydrogenase (NAD+): HSD17B6 (112922366).
5) 5alpha-Pregnane-3alpha,17alpha-diol-20-one <=> Androsterone. 5alpha-Pregnane-3alpha,17alpha-diol-20-one + [Reduced NADPH---hemoprotein reductase] + Oxygen <=> Androsterone + Acetate + [Oxidized NADPH---hemoprotein reductase] + H2O (R13218, EC 1.14.14.32). Catalysed by steroid 17alpha-monooxygenase / 17alpha-hydroxyprogesterone deacetylase: CYP17A1.
6) Androsterone <=> Androstan-3alpha,17beta-diol. Androstan-3alpha,17beta-diol + NAD+ <=> Androsterone + NADH + H+ (R13039, EC 1.1.1.51, 1.1.1.-). Catalysed by aldo-keto reductase family 1 member C3: 112933725; hydroxysteroid 17beta dehydrogenase 11: HSD17B11 (112919666). Alternatively: Androsterone + NADPH + H+ <=> Androstan-3alpha,17beta-diol + NADP+ (R13219, EC 1.1.1.51, 1.1.1.64). Catalysed by aldo-keto reductase family 1 member C3: 112933725; testosterone 17beta-dehydrogenase (NADP+): HSD17B3 (112908711).
7) Androstan-3alpha,17beta-diol <=> Dihydrotestosterone. Androstan-3alpha,17beta-diol + NAD+ <=> Dihydrotestosterone + NADH + H+ (R04330, EC 1.1.1.239, 1.1.1.-). Catalysed by 17beta-estradiol 17-dehydrogenase / all-trans-retinol dehydrogenase (NAD+) / 3alpha(17beta)-hydroxysteroid dehydrogenase (NAD+): HSD17B6; 11-cis-retinol dehydrogenase / 3alpha-hydroxysteroid dehydrogenase: RDH5 (112922414); retinol dehydrogenase / 3alpha-hydroxysteroid dehydrogenase: DHRS9 (112916523).

[Ubiquinone biosynthesis, eukaryotes, 4-hydroxybenzoate + polyprenyl-PP => ubiquinone (module M00128, complete in this genome)]
1) 4-Hydroxybenzoate + all-trans-Polyprenyl diphosphate <=> 4-Hydroxy-3-polyprenylbenzoate. all-trans-Polyprenyl diphosphate + 4-Hydroxybenzoate <=> 4-Hydroxy-3-polyprenylbenzoate + Diphosphate (R05000, EC 2.5.1.39). Catalysed by 4-hydroxybenzoate polyprenyltransferase: COQ2 (112919689).
